L_lactis_3A (DriesClose/Validation-PaRMMoSaHN), a genome-scale metabolic model of an organism or community that the file does not name: subsystems with one or two reactions (part 4 of 4)

- NAD + 4-Sulfobenzyl alcohol <=> H+ + NADH + 4-Sulfobenzaldehyde in the cytosol. 4-(hydroxymethyl)benzenesulfonate:NAD+ oxidoreductase (EC 1.1.1.257), encoded by EABAIN_05235.
- H2O + NAD + 4-Sulfobenzaldehyde <=> 2 H+ + NADH + 4-Sulfobenzoate in the cytosol. 4-formylbenzenesulfonate:NAD+ oxidoreductase (EC 1.2.1.62), encoded by EABAIN_05235.
Subsystem: 4-toluenesulfonate degradation I

- NAD + Formaldehyde + Mycothiol <=> H+ + NADH + S-Formylmycothiol in the cytosol. formaldehyde:NAD+ oxidoreductase (mycothiol-formylating) (EC 1.1.1.306, 1.2.1.66), no gene assigned.
- NAD + (1S,2R,3R,4S,5S,6R)-2,3,4,5,6-pentahydroxycyclohexyl 2-{[N-acetyl-S-(hydroxymethyl)-L-cysteinyl]amino}-2-deoxy-alpha-D-glucopyranoside <=> H+ + NADH + S-Formylmycothiol in the cytosol. S-(hydroxymethyl)mycothiol:NAD+ oxidoreductase (EC 1.1.1.306, 1.2.1.66), no gene assigned.
Subsystem: formaldehyde oxidation III (mycothiol-dependent)

- NAD + Formaldehyde + Mycothiol <=> H+ + NADH + S-Formylmycothiol in the cytosol. formaldehyde:NAD+ oxidoreductase (mycothiol-formylating) (EC 1.1.1.306, 1.2.1.66), no gene assigned.
- NAD + (1S,2R,3R,4S,5S,6R)-2,3,4,5,6-pentahydroxycyclohexyl 2-{[N-acetyl-S-(hydroxymethyl)-L-cysteinyl]amino}-2-deoxy-alpha-D-glucopyranoside <=> H+ + NADH + S-Formylmycothiol in the cytosol. S-(hydroxymethyl)mycothiol:NAD+ oxidoreductase (EC 1.1.1.306, 1.2.1.66), no gene assigned.
Subsystem: formaldehyde oxidation V (bacillithiol-dependent)

- L-Arginine + Glyceraldehyde3-phosphate => Phosphate + H+ + L-N2-(2-Carboxyethyl)arginine in the cytosol. rxn03762 (EC 2.5.1.66), encoded by EABAIN_06315 or EABAIN_06475.
Subsystem: clavulanate biosynthesis

- ADC => H+ + Pyruvate + ABEE in the cytosol. 4-amino-4-deoxychorismate pyruvate-lyase (EC 4.1.3.38), encoded by EABAIN_07075.
Subsystem: 4-aminobenzoate biosynthesis II

- 2 H+ + NADPH + Acetoacetyl-CoA => NADP + 3-Hydroxybutanoyl-CoA in the cytosol. (S)-3-Hydroxybutanoyl-CoA:NADP+ oxidoreductase (EC 1.1.1.36), encoded by EABAIN_04195 or EABAIN_09740.
Subsystem: PYR-TO-BUT-NADPH

- NAD + 2 Mycothiol <=> H+ + NADH + Mycothione in the cytosol. mycothiol:NAD+ oxidoreductase (EC 1.8.1.15), encoded by EABAIN_00225.
- NADP + 2 Mycothiol <=> H+ + NADPH + Mycothione in the cytosol. mycothiol:NADP+ oxidoreductase (EC 1.8.1.15), encoded by EABAIN_00225.
Subsystem: mycothiol oxidation

- L-ribulose-5-phosphate <=> D-Xylulose5-phosphate in the cytosol. L-ribulose-5-phosphate 4-epimerase (EC 5.1.3.4), encoded by EABAIN_07745.
Subsystem: L-ascorbate degradation I (bacterial, anaerobic)

- L-ribulose-5-phosphate <=> D-Xylulose5-phosphate in the cytosol. L-ribulose-5-phosphate 4-epimerase (EC 5.1.3.4), encoded by EABAIN_07745.
Subsystem: L-ascorbate degradation II (bacterial, aerobic)

- L-Glutamate + L-Aspartate4-semialdehyde <=> 2-Oxoglutarate + L-2,4-Diaminobutyrate in the cytosol. L-2,4-diaminobutyrate:2-oxoglutarate 4-aminotransferase (EC 2.6.1.76), encoded by EABAIN_04320.
Subsystem: pyoverdine I biosynthesis

- L-Glutamate + L-Aspartate4-semialdehyde <=> 2-Oxoglutarate + L-2,4-Diaminobutyrate in the cytosol. L-2,4-diaminobutyrate:2-oxoglutarate 4-aminotransferase (EC 2.6.1.76), encoded by EABAIN_04320.
Subsystem: rhizobactin 1021 biosynthesis

- L-Glutamate + L-Aspartate4-semialdehyde <=> 2-Oxoglutarate + L-2,4-Diaminobutyrate in the cytosol. L-2,4-diaminobutyrate:2-oxoglutarate 4-aminotransferase (EC 2.6.1.76), encoded by EABAIN_04320.
Subsystem: ectoine degradation

- L-Glutamate + L-Aspartate4-semialdehyde <=> 2-Oxoglutarate + L-2,4-Diaminobutyrate in the cytosol. L-2,4-diaminobutyrate:2-oxoglutarate 4-aminotransferase (EC 2.6.1.76), encoded by EABAIN_04320.
Subsystem: baumannoferrin biosynthesis

- NAD + S-(Hydroxymethyl)glutathione => H+ + NADH + S-Formylglutathione in the cytosol. S-(hydroxymethyl)glutathione dehydrogenase (EC 1.1.1.284), encoded by EABAIN_07975.
- NADP + S-(Hydroxymethyl)glutathione => H+ + NADPH + S-Formylglutathione in the cytosol. S-(hydroxymethyl)glutathione:NADP+ oxidoreductase (EC 1.1.1.284), encoded by EABAIN_07975.
Subsystem: formaldehyde oxidation II (glutathione-dependent)

- NAD + S-(Hydroxymethyl)glutathione => H+ + NADH + S-Formylglutathione in the cytosol. S-(hydroxymethyl)glutathione dehydrogenase (EC 1.1.1.284), encoded by EABAIN_07975.
- NADP + S-(Hydroxymethyl)glutathione => H+ + NADPH + S-Formylglutathione in the cytosol. S-(hydroxymethyl)glutathione:NADP+ oxidoreductase (EC 1.1.1.284), encoded by EABAIN_07975.
Subsystem: protein S-nitrosylation and denitrosylation

- Acetyl-CoA + carboxybiotin => Malonyl-CoA + BIOT in the cytosol. Acetyl-CoA carbon-dioxide ligase (EC 2.1.3.15), encoded by EABAIN_04220 and EABAIN_04225.
- Acetyl-CoA + Carboxybiotin-carboxyl-carrier protein => Malonyl-CoA + Holo-[carboxylase] in the cytosol. Acetyl-CoA:carbon-dioxide ligase (ADP-forming) (EC 2.1.3.15), encoded by EABAIN_04220 and EABAIN_04225.
Subsystem: candicidin biosynthesis

- Malonyl-CoA + ACP => CoA + Malonyl-acyl-carrierprotein- in the cytosol. Malonyl-CoA:[acyl-carrier-protein] S-malonyltransferase (EC 2.3.1.86), encoded by EABAIN_03965 or EABAIN_04190.
Subsystem: mycobactin biosynthesis

- Malonyl-CoA + ACP => CoA + Malonyl-acyl-carrierprotein- in the cytosol. Malonyl-CoA:[acyl-carrier-protein] S-malonyltransferase (EC 2.3.1.86), encoded by EABAIN_03965 or EABAIN_04190.
Subsystem: fatty acid biosynthesis (plant mitochondria)

- Malonyl-CoA + ACP => CoA + Malonyl-acyl-carrierprotein- in the cytosol. Malonyl-CoA:[acyl-carrier-protein] S-malonyltransferase (EC 2.3.1.86), encoded by EABAIN_03965 or EABAIN_04190.
Subsystem: mupirocin biosynthesis

- Malonyl-CoA + ACP => CoA + Malonyl-acyl-carrierprotein- in the cytosol. Malonyl-CoA:[acyl-carrier-protein] S-malonyltransferase (EC 2.3.1.86), encoded by EABAIN_03965 or EABAIN_04190.
Subsystem: bryostatin biosynthesis

- Malonyl-CoA + ACP => CoA + Malonyl-acyl-carrierprotein- in the cytosol. Malonyl-CoA:[acyl-carrier-protein] S-malonyltransferase (EC 2.3.1.86), encoded by EABAIN_03965 or EABAIN_04190.
Subsystem: pederin biosynthesis

- Malonyl-CoA + ACP => CoA + Malonyl-acyl-carrierprotein- in the cytosol. Malonyl-CoA:[acyl-carrier-protein] S-malonyltransferase (EC 2.3.1.86), encoded by EABAIN_03965 or EABAIN_04190.
Subsystem: PWY-8438

- 2 H+ + 2-Oxoglutarate + L-Glutamine + 2 Reducedferredoxin => 2 L-Glutamate + 2 Oxidizedferredoxin in the cytosol. L-Glutamate:ferredoxin oxidoreductase (transaminating) (EC 1.4.7.1), encoded by EABAIN_06910.
Subsystem: L-glutamate biosynthesis V

- H+ + NADP + 2 Reducedferredoxin => NADPH + 2 Oxidizedferredoxin in the cytosol. Ferredoxin:NADP+ oxidoreductase (EC 1.18.1.2, 1.6.7.1), encoded by EABAIN_08890.
Subsystem: photosynthesis light reactions

- H+ + NADP + 2 Reducedferredoxin => NADPH + 2 Oxidizedferredoxin in the cytosol. Ferredoxin:NADP+ oxidoreductase (EC 1.18.1.2, 1.6.7.1), encoded by EABAIN_08890.
Subsystem: NADPH to cytochrome c oxidase via plastocyanin

- H+ + CO2 + Acetyl-CoA + 2 Reducedferredoxin <=> Pyruvate + CoA + 2 Oxidizedferredoxin in the cytosol. pyruvate ferredoxin oxidoreductase (EC 1.2.7.1), no gene assigned.
Subsystem: PWY-8275

- H+ + CO2 + Acetyl-CoA + 2 Reducedferredoxin <=> Pyruvate + CoA + 2 Oxidizedferredoxin in the cytosol. pyruvate ferredoxin oxidoreductase (EC 1.2.7.1), no gene assigned.
Subsystem: PYR-ACCOA-FROX

- CoA + apo-ACP <=> H+ + Adenosine 3-5-bisphosphate + ACP in the cytosol. CoA:apo-[acyl-carrier-protein] pantetheinephosphotransferase (EC 2.7.8.7), encoded by EABAIN_04515.
Subsystem: acyl carrier protein activation

- CoA + apo-ACP <=> H+ + Adenosine 3-5-bisphosphate + ACP in the cytosol. CoA:apo-[acyl-carrier-protein] pantetheinephosphotransferase (EC 2.7.8.7), encoded by EABAIN_04515.
Subsystem: acyl carrier protein metabolism

- CoA + apo-ACP <=> H+ + Adenosine 3-5-bisphosphate + ACP in the cytosol. CoA:apo-[acyl-carrier-protein] pantetheinephosphotransferase (EC 2.7.8.7), encoded by EABAIN_04515.
Subsystem: petrobactin biosynthesis

- H+ + NADH + Q => NAD + QH2 in the cytosol. NADH:ubiquinone oxidoreductase (EC 7.1.1.2, 1.6.5.3), encoded by EABAIN_01915 or EABAIN_04430 or EABAIN_04435.
Subsystem: NADH to cytochrome bo oxidase electron transfer II

- H+ + NADH + Q => NAD + QH2 in the cytosol. NADH:ubiquinone oxidoreductase (EC 7.1.1.2, 1.6.5.3), encoded by EABAIN_01915 or EABAIN_04430 or EABAIN_04435.
Subsystem: nitrate reduction VIIIb (dissimilatory)

- H+ + NADH + Q => NAD + QH2 in the cytosol. NADH:ubiquinone oxidoreductase (EC 7.1.1.2, 1.6.5.3), encoded by EABAIN_01915 or EABAIN_04430 or EABAIN_04435.
Subsystem: menaquinol-4 biosynthesis II

- H2O + Cyclomaltodextrin <=> Maltodextrin in the cytosol. Cyclomaltodextrin dextrin-hydrolase (decyclizing) (EC 3.2.1.54, 3.2.1.12, 3.2.1.13), encoded by EABAIN_03845 or EABAIN_09070.
Subsystem: starch degradation IV

- ATP + L-Serine + tRNA(Ser) <=> PPi + 2 H+ + AMP + L-Seryl-tRNA(Ser) in the cytosol. L-Serine:tRNA(Ser) ligase (AMP-forming) (EC 6.1.1.11), encoded by EABAIN_09260.
Subsystem: L-selenocysteine biosynthesis I (bacteria)

- ATP + L-Serine + tRNA(Ser) <=> PPi + 2 H+ + AMP + L-Seryl-tRNA(Ser) in the cytosol. L-Serine:tRNA(Ser) ligase (AMP-forming) (EC 6.1.1.11), encoded by EABAIN_09260.
Subsystem: L-selenocysteine biosynthesis II (archaea and eukaryotes)

- Base Q + tRNA guanine <=> H+ + Guanine + tRNA queuine in the cytosol. tRNA-guanine:queuine tRNA-ribosyltransferase (EC 2.4.2.29), encoded by EABAIN_00935.
Subsystem: queuosine biosynthesis

- Base Q + tRNA guanine <=> H+ + Guanine + tRNA queuine in the cytosol. tRNA-guanine:queuine tRNA-ribosyltransferase (EC 2.4.2.29), encoded by EABAIN_00935.
Subsystem: queuosine biosynthesis III (queuosine salvage)

- H2O + N-Substituted aminoacyl-tRNA <=> H+ + tRNA + N-Substituted amino acid in the cytosol. Aminoacyl-tRNA aminoacylhydrolase (EC 3.1.1.29), encoded by EABAIN_00060.
Subsystem: L-cysteine biosynthesis II (tRNA-dependent)

- UDP-galactose + MGDG <=> UDP + DGDG in the cytosol. rxn06700 (EC 2.4.1.241), encoded by EABAIN_11770.
Subsystem: galactolipid biosynthesis I

- UDP-galactose + MGDG <=> UDP + DGDG in the cytosol. rxn06700 (EC 2.4.1.241), encoded by EABAIN_11770.
Subsystem: galactolipid biosynthesis II

- UDP-galactose + MGDG <=> UDP + DGDG in the cytosol. rxn06700 (EC 2.4.1.241), encoded by EABAIN_11770.
Subsystem: gala-series glycosphingolipids biosynthesis

- UDP-glucose + 1,2-Diacyl-3-O-(alpha-D-glucopyranosyl)-sn-glycerol <=> UDP + Glcalpha1->2Glcalpha1->3acyl2Gro in the cytosol. UDP-glucose:1,2-diacyl-3-O-(alpha-D-glucopyranosyl)-sn-glycerol (1->2) glucosyltransferase (EC 2.4.1.208), encoded by EABAIN_11765.
Subsystem: alpha-diglucosyldiacylglycerol biosynthesis

- ATP + L-Glutamate + tRNA-Glu => PPi + H+ + AMP + L-Glutamyl-tRNA-Glu in the cytosol. L-Glutamate:tRNA(Glu) ligase (AMP-forming) (EC 6.1.1.17), encoded by EABAIN_11390.
Subsystem: tetrapyrrole biosynthesis I (from glutamate)

- H+ + Undecaprenylphosphate + UDP-L-Ara4FN <=> UDP + Undecaprenyl phosphate alpha-L-Ara4FN in the cytosol. UDP-4-deoxy-4-formamido-L-arabinose:undecaprenyl-phosphate 4-deoxy-4-formamido-L-arabinosyltransferase (EC 2.4.2.53, 2.7.8.30), encoded by EABAIN_00515.
Subsystem: polymyxin resistance

- H+ + FMN + (S)-Mandelate => FMNH2 + Benzoylformate in the cytosol. (S)-2-hydroxy-2-phenylacetate:acceptor 2-oxidoreductase (EC 1.1.99.31), encoded by EABAIN_06735.
Subsystem: mandelate degradation I

- NAD + L-Galactose <=> H+ + NADH + L-Galactono-1,4-lactone in the cytosol. L-galactose:NAD+ 1-oxidoreductase (EC 1.1.1.316), encoded by EABAIN_00570.
Subsystem: L-ascorbate biosynthesis I (L-galactose pathway)

- UDP-N-acetylglucosamine + Undecaprenylphosphate <=> UMP + Undecaprenyl diphospho N-acetyl-glucosamine in the cytosol. UDP-N-acetyl-D-glucosamine:undecaprenyl-phosphate N-acetyl-D-glucosamine phosphotransferase (EC 2.7.8.33), encoded by EABAIN_09780.
Subsystem: enterobacterial common antigen biosynthesis

- UDP-N-acetylglucosamine + Undecaprenylphosphate <=> UMP + Undecaprenyl diphospho N-acetyl-glucosamine in the cytosol. UDP-N-acetyl-D-glucosamine:undecaprenyl-phosphate N-acetyl-D-glucosamine phosphotransferase (EC 2.7.8.33), encoded by EABAIN_09780.
Subsystem: H. pylori 26695 O-antigen biosynthesis

- UDP-N-acetylglucosamine + Undecaprenylphosphate <=> UMP + Undecaprenyl diphospho N-acetyl-glucosamine in the cytosol. UDP-N-acetyl-D-glucosamine:undecaprenyl-phosphate N-acetyl-D-glucosamine phosphotransferase (EC 2.7.8.33), encoded by EABAIN_09780.
Subsystem: Escherichia coli serotype O:86 O antigen biosynthesis

- UDP-N-acetylglucosamine + Undecaprenylphosphate <=> UMP + Undecaprenyl diphospho N-acetyl-glucosamine in the cytosol. UDP-N-acetyl-D-glucosamine:undecaprenyl-phosphate N-acetyl-D-glucosamine phosphotransferase (EC 2.7.8.33), encoded by EABAIN_09780.
Subsystem: Escherichia coli serotype O:104 O antigen biosynthesis

- UDP-N-acetylglucosamine + Undecaprenylphosphate <=> UMP + Undecaprenyl diphospho N-acetyl-glucosamine in the cytosol. UDP-N-acetyl-D-glucosamine:undecaprenyl-phosphate N-acetyl-D-glucosamine phosphotransferase (EC 2.7.8.33), encoded by EABAIN_09780.
Subsystem: Escherichia coli serotype O:9a O antigen biosynthesis

- UDP-N-acetylglucosamine + Undecaprenylphosphate <=> UMP + Undecaprenyl diphospho N-acetyl-glucosamine in the cytosol. UDP-N-acetyl-D-glucosamine:undecaprenyl-phosphate N-acetyl-D-glucosamine phosphotransferase (EC 2.7.8.33), encoded by EABAIN_09780.
Subsystem: Escherichia coli serotype O:77/Salmonella enterica serotype O:6,14 O antigen biosynthesis

- UDP-N-acetylglucosamine + Undecaprenylphosphate <=> UMP + Undecaprenyl diphospho N-acetyl-glucosamine in the cytosol. UDP-N-acetyl-D-glucosamine:undecaprenyl-phosphate N-acetyl-D-glucosamine phosphotransferase (EC 2.7.8.33), encoded by EABAIN_09780.
Subsystem: Salmonella enterica serotype O:18 O antigen biosynthesis

- UDP-N-acetylglucosamine + Undecaprenylphosphate <=> UMP + Undecaprenyl diphospho N-acetyl-glucosamine in the cytosol. UDP-N-acetyl-D-glucosamine:undecaprenyl-phosphate N-acetyl-D-glucosamine phosphotransferase (EC 2.7.8.33), encoded by EABAIN_09780.
Subsystem: Salmonella enterica serotype O:6,7 O antigen biosynthesis

- UDP-N-acetylglucosamine + Undecaprenylphosphate <=> UMP + Undecaprenyl diphospho N-acetyl-glucosamine in the cytosol. UDP-N-acetyl-D-glucosamine:undecaprenyl-phosphate N-acetyl-D-glucosamine phosphotransferase (EC 2.7.8.33), encoded by EABAIN_09780.
Subsystem: Escherichia coli serotype O:15 O antigen biosynthesis

- UDP-N-acetylglucosamine + Undecaprenylphosphate <=> UMP + Undecaprenyl diphospho N-acetyl-glucosamine in the cytosol. UDP-N-acetyl-D-glucosamine:undecaprenyl-phosphate N-acetyl-D-glucosamine phosphotransferase (EC 2.7.8.33), encoded by EABAIN_09780.
Subsystem: Escherichia coli serotype O:7 O antigen biosynthesis

- UDP-N-acetylglucosamine + Undecaprenylphosphate <=> UMP + Undecaprenyl diphospho N-acetyl-glucosamine in the cytosol. UDP-N-acetyl-D-glucosamine:undecaprenyl-phosphate N-acetyl-D-glucosamine phosphotransferase (EC 2.7.8.33), encoded by EABAIN_09780.
Subsystem: Escherichia coli serotype O:8 O antigen biosynthesis

- UDP-N-acetylglucosamine + Undecaprenylphosphate <=> UMP + Undecaprenyl diphospho N-acetyl-glucosamine in the cytosol. UDP-N-acetyl-D-glucosamine:undecaprenyl-phosphate N-acetyl-D-glucosamine phosphotransferase (EC 2.7.8.33), encoded by EABAIN_09780.
Subsystem: Escherichia coli serotype O:55/Salmonella enterica serotype O:50 O antigen biosynthesis

- UDP-N-acetylglucosamine + Undecaprenylphosphate <=> UMP + Undecaprenyl diphospho N-acetyl-glucosamine in the cytosol. UDP-N-acetyl-D-glucosamine:undecaprenyl-phosphate N-acetyl-D-glucosamine phosphotransferase (EC 2.7.8.33), encoded by EABAIN_09780.
Subsystem: Escherichia coli serotype O:56 O antigen biosynthesis

- UDP-N-acetylglucosamine + Undecaprenylphosphate <=> UMP + Undecaprenyl diphospho N-acetyl-glucosamine in the cytosol. UDP-N-acetyl-D-glucosamine:undecaprenyl-phosphate N-acetyl-D-glucosamine phosphotransferase (EC 2.7.8.33), encoded by EABAIN_09780.
Subsystem: Escherichia coli serotype O:107 O antigen biosynthesis

- UDP-N-acetylglucosamine + Undecaprenylphosphate <=> UMP + Undecaprenyl diphospho N-acetyl-glucosamine in the cytosol. UDP-N-acetyl-D-glucosamine:undecaprenyl-phosphate N-acetyl-D-glucosamine phosphotransferase (EC 2.7.8.33), encoded by EABAIN_09780.
Subsystem: Escherichia coli serotype O:117 O antigen biosynthesis

- UDP-N-acetylglucosamine + Undecaprenylphosphate <=> UMP + Undecaprenyl diphospho N-acetyl-glucosamine in the cytosol. UDP-N-acetyl-D-glucosamine:undecaprenyl-phosphate N-acetyl-D-glucosamine phosphotransferase (EC 2.7.8.33), encoded by EABAIN_09780.
Subsystem: Escherichia coli serotype O:111/Salmonella enterica serotype O:35 O antigen biosynthesis

- UDP-N-acetylglucosamine + Undecaprenylphosphate <=> UMP + Undecaprenyl diphospho N-acetyl-glucosamine in the cytosol. UDP-N-acetyl-D-glucosamine:undecaprenyl-phosphate N-acetyl-D-glucosamine phosphotransferase (EC 2.7.8.33), encoded by EABAIN_09780.
Subsystem: Escherichia coli serotype O:128 O antigen biosynthesis

- UDP-N-acetylglucosamine + Undecaprenylphosphate <=> UMP + Undecaprenyl diphospho N-acetyl-glucosamine in the cytosol. UDP-N-acetyl-D-glucosamine:undecaprenyl-phosphate N-acetyl-D-glucosamine phosphotransferase (EC 2.7.8.33), encoded by EABAIN_09780.
Subsystem: Escherichia coli serotype O:157/Salmonella enterica serotype O:30 O antigen biosynthesis

- UDP-N-acetylglucosamine + Undecaprenylphosphate <=> UMP + Undecaprenyl diphospho N-acetyl-glucosamine in the cytosol. UDP-N-acetyl-D-glucosamine:undecaprenyl-phosphate N-acetyl-D-glucosamine phosphotransferase (EC 2.7.8.33), encoded by EABAIN_09780.
Subsystem: Escherichia coli serotype O:152 O antigen biosynthesis

- UDP-N-acetylglucosamine + Undecaprenylphosphate <=> UMP + Undecaprenyl diphospho N-acetyl-glucosamine in the cytosol. UDP-N-acetyl-D-glucosamine:undecaprenyl-phosphate N-acetyl-D-glucosamine phosphotransferase (EC 2.7.8.33), encoded by EABAIN_09780.
Subsystem: Salmonella enterica serotype O:13 O antigen biosynthesis

- UDP-N-acetylglucosamine + Undecaprenylphosphate <=> UMP + Undecaprenyl diphospho N-acetyl-glucosamine in the cytosol. UDP-N-acetyl-D-glucosamine:undecaprenyl-phosphate N-acetyl-D-glucosamine phosphotransferase (EC 2.7.8.33), encoded by EABAIN_09780.
Subsystem: Escherichia coli serotype O:127 O antigen biosynthesis

- UDP-N-acetylglucosamine + Undecaprenylphosphate <=> UMP + Undecaprenyl diphospho N-acetyl-glucosamine in the cytosol. UDP-N-acetyl-D-glucosamine:undecaprenyl-phosphate N-acetyl-D-glucosamine phosphotransferase (EC 2.7.8.33), encoded by EABAIN_09780.
Subsystem: Shigella boydii serotype 6 O antigen biosynthesis

- UDP-N-acetylglucosamine + Undecaprenylphosphate <=> UMP + Undecaprenyl diphospho N-acetyl-glucosamine in the cytosol. UDP-N-acetyl-D-glucosamine:undecaprenyl-phosphate N-acetyl-D-glucosamine phosphotransferase (EC 2.7.8.33), encoded by EABAIN_09780.
Subsystem: Escherichia coli serotype O:169 O antigen biosynthesis

- UDP-N-acetylglucosamine + Undecaprenylphosphate <=> UMP + Undecaprenyl diphospho N-acetyl-glucosamine in the cytosol. UDP-N-acetyl-D-glucosamine:undecaprenyl-phosphate N-acetyl-D-glucosamine phosphotransferase (EC 2.7.8.33), encoded by EABAIN_09780.
Subsystem: Escherichia coli serotype O:183/Shigella boydii serotype O:10 O antigen biosynthesis

- UDP-N-acetylglucosamine + Undecaprenylphosphate <=> UMP + Undecaprenyl diphospho N-acetyl-glucosamine in the cytosol. UDP-N-acetyl-D-glucosamine:undecaprenyl-phosphate N-acetyl-D-glucosamine phosphotransferase (EC 2.7.8.33), encoded by EABAIN_09780.
Subsystem: Escherichia coli serotype O:21/Salmonella enterica serotype O:38 O antigen biosynthesis

- UDP-N-acetylglucosamine + Undecaprenylphosphate <=> UMP + Undecaprenyl diphospho N-acetyl-glucosamine in the cytosol. UDP-N-acetyl-D-glucosamine:undecaprenyl-phosphate N-acetyl-D-glucosamine phosphotransferase (EC 2.7.8.33), encoded by EABAIN_09780.
Subsystem: Salmonella enterica serotype O:39 O antigen biosynthesis

- UDP-N-acetylglucosamine + Undecaprenylphosphate <=> UMP + Undecaprenyl diphospho N-acetyl-glucosamine in the cytosol. UDP-N-acetyl-D-glucosamine:undecaprenyl-phosphate N-acetyl-D-glucosamine phosphotransferase (EC 2.7.8.33), encoded by EABAIN_09780.
Subsystem: Escherichia coli serotype O:71/Salmonella enterica serotype O:28ac O antigen biosynthesis

- UDP-N-acetylglucosamine + Undecaprenylphosphate <=> UMP + Undecaprenyl diphospho N-acetyl-glucosamine in the cytosol. UDP-N-acetyl-D-glucosamine:undecaprenyl-phosphate N-acetyl-D-glucosamine phosphotransferase (EC 2.7.8.33), encoded by EABAIN_09780.
Subsystem: Escherichia coli serotype O:51/Salmonella enterica serotype O:57 O antigen biosynthesis

- UDP-N-acetylglucosamine + Undecaprenylphosphate <=> UMP + Undecaprenyl diphospho N-acetyl-glucosamine in the cytosol. UDP-N-acetyl-D-glucosamine:undecaprenyl-phosphate N-acetyl-D-glucosamine phosphotransferase (EC 2.7.8.33), encoded by EABAIN_09780.
Subsystem: Escherichia coli serotype O:177 O antigen biosynthesis

- UDP-N-acetylglucosamine + Undecaprenylphosphate <=> UMP + Undecaprenyl diphospho N-acetyl-glucosamine in the cytosol. UDP-N-acetyl-D-glucosamine:undecaprenyl-phosphate N-acetyl-D-glucosamine phosphotransferase (EC 2.7.8.33), encoded by EABAIN_09780.
Subsystem: Escherichia coli serotype O:9 O antigen biosynthesis

- UDP-N-acetylglucosamine + Undecaprenylphosphate <=> UMP + Undecaprenyl diphospho N-acetyl-glucosamine in the cytosol. UDP-N-acetyl-D-glucosamine:undecaprenyl-phosphate N-acetyl-D-glucosamine phosphotransferase (EC 2.7.8.33), encoded by EABAIN_09780.
Subsystem: Escherichia coli serotype O:2 O antigen biosynthesis

- UDP-N-acetylglucosamine + Undecaprenylphosphate <=> UMP + Undecaprenyl diphospho N-acetyl-glucosamine in the cytosol. UDP-N-acetyl-D-glucosamine:undecaprenyl-phosphate N-acetyl-D-glucosamine phosphotransferase (EC 2.7.8.33), encoded by EABAIN_09780.
Subsystem: Escherichia coli serotype O:50 O antigen biosynthesis

- UDP-N-acetylglucosamine + Undecaprenylphosphate <=> UMP + Undecaprenyl diphospho N-acetyl-glucosamine in the cytosol. UDP-N-acetyl-D-glucosamine:undecaprenyl-phosphate N-acetyl-D-glucosamine phosphotransferase (EC 2.7.8.33), encoded by EABAIN_09780.
Subsystem: Escherichia coli serotype O:149/Shigella boydii serotype O1 O antigen biosynthesis

- UDP-N-acetylglucosamine + Undecaprenylphosphate <=> UMP + Undecaprenyl diphospho N-acetyl-glucosamine in the cytosol. UDP-N-acetyl-D-glucosamine:undecaprenyl-phosphate N-acetyl-D-glucosamine phosphotransferase (EC 2.7.8.33), encoded by EABAIN_09780.
Subsystem: Escherichia coli serotype O:52 O antigen biosynthesis

- UDP-N-acetylglucosamine + Undecaprenylphosphate <=> UMP + Undecaprenyl diphospho N-acetyl-glucosamine in the cytosol. UDP-N-acetyl-D-glucosamine:undecaprenyl-phosphate N-acetyl-D-glucosamine phosphotransferase (EC 2.7.8.33), encoded by EABAIN_09780.
Subsystem: Escherichia coli serotype O:49 O antigen biosynthesis

- branching glycogen => Glycogen in the cytosol. 1,4-alpha-glucan branching enzyme (glycogen -> bglycogen) (EC 2.4.1.18), encoded by EABAIN_00615.
- Amylose <=> Glycogen in the cytosol. 1,4-alpha-glucan branching enzyme (EC 2.4.1.18), encoded by EABAIN_00615.
Subsystem: glycogen biosynthesis II (from UDP-D-Glucose)

- ATP + Glycerate => H+ + ADP + 2-Phospho-D-glycerate in the cytosol. ATP:(R)-glycerate 2-phosphotransferase (EC 2.7.1.31), encoded by EABAIN_04605.
Subsystem: 2-O-alpha-mannosyl-D-glycerate degradation

- Glycolate + Ubiquinone-8 => Glyoxalate + Ubiquinol-8 in the cytosol. Glycolate oxidase (EC 1.1.99.14), no gene assigned.
- H+ + FAD + Glycolate => Glyoxalate + FADH2 in the cytosol. Glycolate:(FAD) 2-oxidoreductase (EC 1.1.99.14), no gene assigned.
Subsystem: glycolate and glyoxylate degradation II

- Glycolate + Ubiquinone-8 => Glyoxalate + Ubiquinol-8 in the cytosol. Glycolate oxidase (EC 1.1.99.14), no gene assigned.
- H+ + FAD + Glycolate => Glyoxalate + FADH2 in the cytosol. Glycolate:(FAD) 2-oxidoreductase (EC 1.1.99.14), no gene assigned.
Subsystem: glycolate and glyoxylate degradation III

- H2O + Pyruvate + Ubiquinone-8 => CO2 + Acetate + Ubiquinol-8 in the cytosol. pyruvic (cytochrome b1) dehydrogenase (EC 1.2.5.1, 1.2.2.2), encoded by EABAIN_06315 or EABAIN_06475 or EABAIN_11345.
Subsystem: pyruvate to cytochrome bo oxidase electron transfer

- NAD + CoA + ACTN => H+ + NADH + Acetyl-CoA + Acetaldehyde in the cytosol. acetyl-CoA:acetoin O-acetyltransferase (EC 2.3.1.190), encoded by EABAIN_00235 and EABAIN_00240.
Subsystem: acetoin degradation

- 7 Isopentenyldiphosphate + Farnesyldiphosphate => 7 PPi + 7 H+ + all trans Decaprenyl diphosphate in the cytosol. (2E,6E)-farnesyl-diphosphate:isopentenyl-diphosphate farnesyltranstransferase (adding 7 isopentenyl units) (EC 2.5.1.91), no gene assigned.
Subsystem: all-trans-decaprenyl diphosphate biosynthesis

- H+ + L-Malate => CO2 + L-Lactate in the cytosol. malolactic enzyme (EC 4.1.1.101), encoded by EABAIN_05255.
Subsystem: L-malate degradation I

- NADP + Retinol <=> H+ + NADPH + Retinal in the cytosol. retinol: NADP+ oxidoreductase (EC 1.1.1.300), encoded by EABAIN_07895.
Subsystem: retinol biosynthesis

- NADP + Retinol <=> H+ + NADPH + Retinal in the cytosol. retinol: NADP+ oxidoreductase (EC 1.1.1.300), encoded by EABAIN_07895.
Subsystem: the visual cycle I (vertebrates)

- L-Proline + Ubiquinone-8 => H+ + 1-Pyrroline-5-carboxylate + Ubiquinol-8 in the cytosol. proline oxidase (EC 1.5.1.2), encoded by EABAIN_08070 or EABAIN_10540.
Subsystem: proline to cytochrome bo oxidase electron transfer

- L-Proline + Ubiquinone-8 => H+ + 1-Pyrroline-5-carboxylate + Ubiquinol-8 in the cytosol. proline oxidase (EC 1.5.1.2), encoded by EABAIN_08070 or EABAIN_10540.
Subsystem: (5R)-carbapenem carboxylate biosynthesis

- H+ + O2 + NADH + phenazine-1-carboxylic acid <=> H2O + CO2 + NAD + 1-hydroxyphenazine in the cytosol. 1-hydroxyphenazine synthase (EC 1.14.13.218), encoded by EABAIN_05235.
Subsystem: 4-toluenecarboxylate degradation

- H+ + O2 + NADH + phenazine-1-carboxylic acid <=> H2O + CO2 + NAD + 1-hydroxyphenazine in the cytosol. 1-hydroxyphenazine synthase (EC 1.14.13.218), encoded by EABAIN_05235.
Subsystem: L-carnitine degradation I

- H+ + O2 + NADH + phenazine-1-carboxylic acid <=> H2O + CO2 + NAD + 1-hydroxyphenazine in the cytosol. 1-hydroxyphenazine synthase (EC 1.14.13.218), encoded by EABAIN_05235.
Subsystem: citrate lyase activation

- H+ + O2 + NADH + phenazine-1-carboxylic acid <=> H2O + CO2 + NAD + 1-hydroxyphenazine in the cytosol. 1-hydroxyphenazine synthase (EC 1.14.13.218), encoded by EABAIN_05235.
Subsystem: citrate degradation

- 2 H2O + 4 Semidione => O2 + 4 Benzenediol in the cytosol. Benzenediol:oxygen oxidoreductase (EC 1.10.3.2), encoded by EABAIN_12790.
Subsystem: matairesinol biosynthesis

- 2 H2O + 4 Semidione => O2 + 4 Benzenediol in the cytosol. Benzenediol:oxygen oxidoreductase (EC 1.10.3.2), encoded by EABAIN_12790.
Subsystem: sesamin biosynthesis

- 2 H2O + 4 Semidione => O2 + 4 Benzenediol in the cytosol. Benzenediol:oxygen oxidoreductase (EC 1.10.3.2), encoded by EABAIN_12790.
Subsystem: gossypol biosynthesis

- 2 H2O + 4 Semidione => O2 + 4 Benzenediol in the cytosol. Benzenediol:oxygen oxidoreductase (EC 1.10.3.2), encoded by EABAIN_12790.
Subsystem: justicidin B biosynthesis

- L-Methionine + 2-Oxo acid <=> H+ + 4-methylthio 2-oxobutyrate + L-Amino acid in the cytosol. L-methionine:2-oxo-acid aminotransferase (EC 2.6.1.88), encoded by EABAIN_00200.
Subsystem: L-homomethionine biosynthesis

- L-Methionine + 2-Oxo acid <=> H+ + 4-methylthio 2-oxobutyrate + L-Amino acid in the cytosol. L-methionine:2-oxo-acid aminotransferase (EC 2.6.1.88), encoded by EABAIN_00200.
Subsystem: dimethylsulfoniopropanoate biosynthesis III (algae and phytoplankton)

- NAD + D-mannitol-1-phosphate <=> H+ + NADH + 6-O-phosphonato-beta-D-fructofuranose in the cytosol. D-Mannitol-1-phosphate:NAD+ 5-oxidoreductase (EC 1.1.1.17), encoded by EABAIN_00165.
Subsystem: L-sorbose degradation

- NAD + D-mannitol-1-phosphate <=> H+ + NADH + 6-O-phosphonato-beta-D-fructofuranose in the cytosol. D-Mannitol-1-phosphate:NAD+ 5-oxidoreductase (EC 1.1.1.17), encoded by EABAIN_00165.
Subsystem: D-sorbitol degradation II

- NAD + (2R)-3-hydroxy-2-methylpropanoate <=> H+ + NADH + (2S)-2-methyl-3-oxopropanoate in the cytosol. 3-Hydroxy-2-methylpropanoate:NAD+ oxidoreductase (EC 1.1.1.31), encoded by EABAIN_12165.
Subsystem: methyl ketone biosynthesis (engineered)

- H+ + L-methylmalonyl-CoA => CO2 + Propionyl-CoA in the cytosol. methylmalonyl-CoA carboxy-lyase (EC 4.1.1.9), encoded by EABAIN_04200.
Subsystem: conversion of succinate to propanoate

- H2O + ADP ribose 1''-phosphate => Phosphate + ADPribose in the cytosol. ADP-ribose 1''-phosphate phosphohydrolase (EC 3.1.3.84), no gene assigned.
Subsystem: tRNA splicing I

- L-Cysteine + a [ThiI sulfur-carrier protein]-L-cysteine => L-Alanine + a ThiI persulfide in the cytosol. RXN-9787 (EC 2.8.1.7), encoded by EABAIN_02535 or EABAIN_09765 or EABAIN_10410.
- 2 Reducedferredoxin + a ThiI persulfide + Adenylated-ThiS-Proteins => AMP + 2 Oxidizedferredoxin + a [ThiI sulfur-carrier protein]-L-cysteine + C-terminal Gly-NH-CH(2)-C(O)SH residue in the cytosol. RXN-9788 (EC 2.8.1.7), encoded by EABAIN_02535 or EABAIN_09765 or EABAIN_10410.
Subsystem: L-alanine biosynthesis III

- L-Cysteine + a [ThiI sulfur-carrier protein]-L-cysteine => L-Alanine + a ThiI persulfide in the cytosol. RXN-9787 (EC 2.8.1.7), encoded by EABAIN_02535 or EABAIN_09765 or EABAIN_10410.
- 2 Reducedferredoxin + a ThiI persulfide + Adenylated-ThiS-Proteins => AMP + 2 Oxidizedferredoxin + a [ThiI sulfur-carrier protein]-L-cysteine + C-terminal Gly-NH-CH(2)-C(O)SH residue in the cytosol. RXN-9788 (EC 2.8.1.7), encoded by EABAIN_02535 or EABAIN_09765 or EABAIN_10410.
Subsystem: molybdopterin biosynthesis

- L-Cysteine + a [ThiI sulfur-carrier protein]-L-cysteine => L-Alanine + a ThiI persulfide in the cytosol. RXN-9787 (EC 2.8.1.7), encoded by EABAIN_02535 or EABAIN_09765 or EABAIN_10410.
- 2 Reducedferredoxin + a ThiI persulfide + Adenylated-ThiS-Proteins => AMP + 2 Oxidizedferredoxin + a [ThiI sulfur-carrier protein]-L-cysteine + C-terminal Gly-NH-CH(2)-C(O)SH residue in the cytosol. RXN-9788 (EC 2.8.1.7), encoded by EABAIN_02535 or EABAIN_09765 or EABAIN_10410.
Subsystem: [2Fe-2S] iron-sulfur cluster biosynthesis

- L-Cysteine + a [ThiI sulfur-carrier protein]-L-cysteine => L-Alanine + a ThiI persulfide in the cytosol. RXN-9787 (EC 2.8.1.7), encoded by EABAIN_02535 or EABAIN_09765 or EABAIN_10410.
- 2 Reducedferredoxin + a ThiI persulfide + Adenylated-ThiS-Proteins => AMP + 2 Oxidizedferredoxin + a [ThiI sulfur-carrier protein]-L-cysteine + C-terminal Gly-NH-CH(2)-C(O)SH residue in the cytosol. RXN-9788 (EC 2.8.1.7), encoded by EABAIN_02535 or EABAIN_09765 or EABAIN_10410.
Subsystem: tRNA-uridine 2-thiolation and selenation (bacteria)

- L-Cysteine + a [ThiI sulfur-carrier protein]-L-cysteine => L-Alanine + a ThiI persulfide in the cytosol. RXN-9787 (EC 2.8.1.7), encoded by EABAIN_02535 or EABAIN_09765 or EABAIN_10410.
- 2 Reducedferredoxin + a ThiI persulfide + Adenylated-ThiS-Proteins => AMP + 2 Oxidizedferredoxin + a [ThiI sulfur-carrier protein]-L-cysteine + C-terminal Gly-NH-CH(2)-C(O)SH residue in the cytosol. RXN-9788 (EC 2.8.1.7), encoded by EABAIN_02535 or EABAIN_09765 or EABAIN_10410.
Subsystem: bis(guanylyl molybdopterin) cofactor sulfurylation

- L-Cysteine + a [ThiI sulfur-carrier protein]-L-cysteine => L-Alanine + a ThiI persulfide in the cytosol. RXN-9787 (EC 2.8.1.7), encoded by EABAIN_02535 or EABAIN_09765 or EABAIN_10410.
- 2 Reducedferredoxin + a ThiI persulfide + Adenylated-ThiS-Proteins => AMP + 2 Oxidizedferredoxin + a [ThiI sulfur-carrier protein]-L-cysteine + C-terminal Gly-NH-CH(2)-C(O)SH residue in the cytosol. RXN-9788 (EC 2.8.1.7), encoded by EABAIN_02535 or EABAIN_09765 or EABAIN_10410.
Subsystem: cytidylyl molybdenum cofactor sulfurylation

- H2O [cytosol] + ATP [cytosol] + (2,1-beta-D-fructan) [extracellular space] => Phosphate [cytosol] + H+ [cytosol] + ADP [cytosol] + (2,1-beta-D-fructan) [cytosol]. TRANS-RXNAVI-26732.ce.brachyexp.NYSTOSE_NYSTOSE, encoded by EABAIN_01950 or EABAIN_10055 or EABAIN_12730.
Subsystem: INULIN-DEGRADATION

- Fe2+ + Coproporphyrin III => 2 H+ + Fe-coproporphyrin III in the cytosol. coproporphyrin ferrochelatase (EC 4.99.1.9), encoded by EABAIN_08090.
- 2 H+ + 2 H2O2 + Fe-coproporphyrin III => 4 H2O + 2 CO2 + Heme in the cytosol. hydrogen peroxide-dependent heme synthase (EC 1.3.98.5), encoded by EABAIN_12780.
Subsystem: heme b biosynthesis IV (Gram-positive bacteria)

- 6-deoxy-1-O-phosphonato-6-sulfonato-D-fructofuranose => Glycerone-phosphate + 2-Hydroxy-3-oxopropane-1-sulfonate in the cytosol. sulfofructosephosphate aldolase (EC 4.1.2.57), encoded by EABAIN_10665.
Subsystem: sulfoquinovose degradation I

- 6-deoxy-1-O-phosphonato-6-sulfonato-D-fructofuranose => Glycerone-phosphate + 2-Hydroxy-3-oxopropane-1-sulfonate in the cytosol. sulfofructosephosphate aldolase (EC 4.1.2.57), encoded by EABAIN_10665.
Subsystem: sulfoquinovose degradation VI

- 9 H2O + Xylan-b-1-4-e0 => 10 Xylose in the extracellular space. Extracellular xylooligosaccharide degradation (EC 3.2.1.37), encoded by EABAIN_07775.
Subsystem: (1,4)-beta-D-xylan degradation